LF82 (PaulineGHG/aucomana): 5-methylbenzimidazolyl adenosylcobamide biosynthesis from adenosylcobinamide-GDP
Organism: an organism or community that the file does not name
3 reactions and 4 genes.

1. RXN-19306
   β-nicotinate D-ribonucleotide + 5-methylbenzimidazole -> 5-methylbenzimidazole ribotide phosphate + nicotinate + H+  (cytosol)
   Genes: (LF82_0336) or (LF82_2726)

2. Cobalamin synthase (RXN-19307)
   adenosylcobinamide-GDP + 5-methylbenzimidazole ribotide phosphate -> Coα-[α-(5-methylbenzimidazolyl)]-Coβ-adenosylcobamide 5'-phosphate + GMP + H+  (cytosol)
   Genes: LF82_0335

3. alpha-ribazole phosphatase (RXN-19324)
   Coα-[α-(5-methylbenzimidazolyl)]-Coβ-adenosylcobamide 5'-phosphate + H2O -> Coα-[α-(5-methylbenzimidazolyl)]-Coβ-adenosylcobamide + phosphate  (cytosol)
   Genes: LF82_0334

Genes: LF82_0336, LF82_2726, LF82_0335, LF82_0334